Ascorbate and aldarate metabolism in Escherichia coli P0305260 13
Subsystem of AGORA2 Escherichia coli P0305260 13, a genome-scale metabolic model of Escherichia coli P0305260 13, version 2.01. It holds 6 reactions and 4 genes.

reaction | equation | compartment | EC | gene rule | PMID
L-ascorbate 6-phosphate lactonase | L-ascorbate-6-phosphate + H2O → 3-keto-L-gulonate-6-phosphate + H+ | cytosol | 3.1.1.- | ECP030526013_RS22510 | -
galactarate dehydratase | D-Galactarate → 5-Dehydro-4-deoxy-D-glucarate + H2O | cytosol | 4.2.1.42 | ECP030526013_RS16835 | -
5-dehydro-4-deoxyglucarate aldolase | 5-Dehydro-4-deoxy-D-glucarate → 2-Hydroxy-3-oxopropanoate + Pyruvate | cytosol | 4.1.2.20 | ECP030526013_RS16825 | -
2-dehydro-3-deoxyglucarate aldolase (EC 4.1.2.20) | 2-Hydroxy-3-oxopropanoate + Pyruvate ⇌ 2-Dehydro-3-deoxy-D-glucarate | cytosol | 4.1.2.20 | ECP030526013_RS16825 | -
glucarate dehydratase | D-glucarate(2-) → 5-Dehydro-4-deoxy-D-glucarate + H2O | cytosol | 4.2.1.40 | ECP030526013_RS15105 | -
D-glucarate hydro-lyase | D-glucarate(2-) → 2-Dehydro-3-deoxy-D-glucarate + H2O | cytosol | 4.2.1.40 | ECP030526013_RS15105 | -